Lactobacillus reuteri DSM 20016 (Tjmoutinho/Lactobacillus): Drug metabolism - cytochrome P450
Organism: Limosilactobacillus reuteri subsp. reuteri JCM 1112 = DSM 20016
3 reactions and 4 genes.
The model file names no subsystems; reactions are grouped by the subsystem or pathway that their identifiers have in BiGG, VMH, KEGG or MetaCyc, so a group may be only a fragment of its pathway.

1. 4-hydroxy-5-phenyltetrahydro-1,3-oxazin-2-one:NAD+ oxidoreductase (rxn11838_c), EC 1.1.1.1
   NAD + 4-Hydroxy-5-phenyltetrahydro-1,3-oxazin-2-one <-> NADH + H+ + 5-Phenyl-1,3-oxazinane-2,4-dione  (cytosol)
   Genes: 557436_._4_._peg_._1511 or 557436_._4_._peg_._1550 or 557436_._4_._peg_._1607 or 557436_._4_._peg_._330

2. alcophosphamide:NAD+ oxidoreductase (rxn11809_c), EC 1.1.1.1
   NADH + H+ + Aldophosphamide <-> NAD + Alcophosphamide  (cytosol)
   Genes: 557436_._4_._peg_._1511 or 557436_._4_._peg_._1550 or 557436_._4_._peg_._1607 or 557436_._4_._peg_._330

3. 2-phenyl-1,3-propanediol monocarbamate:NAD+ oxidoreductase (rxn11834_c), EC 1.1.1.1
   NAD + 2-Phenyl-1,3-propanediol monocarbamate <-> NADH + H+ + 3-Carbamoyl-2-phenylpropionaldehyde  (cytosol)
   Genes: 557436_._4_._peg_._1511 or 557436_._4_._peg_._1550 or 557436_._4_._peg_._1607 or 557436_._4_._peg_._330

Genes: 557436_._4_._peg_._1511, 557436_._4_._peg_._1550, 557436_._4_._peg_._1607, 557436_._4_._peg_._330